One subsystem of 2026098.4 (emmamglass/bacterialvaginosis_interactions), a genome-scale metabolic model of Bifidobacteriaceae bacterium NR026: 4 reactions and 4 genes.
The model file names no subsystems; reactions are grouped by the subsystem or pathway that their identifiers have in BiGG, VMH, KEGG or MetaCyc, so a group may be only a fragment of its pathway.
The model names genes by KEGG entries, such as ptt:VY86_02615. These are probably homologs, not this organism's own genes.

- (R)-S-Lactoylglutathione + H2O <-> GSH + D-Lactate + H+ in the cytosol. Glyoxalase Ii (EC 3.1.2.6), encoded by ptt:VY86_02615.
- NTP + Pyruvate <-> NDP + Phosphoenolpyruvate + H+ in the cytosol. NTP:pyruvate O2-phosphotransferase (EC 2.7.1.40), encoded by gvg:HMPREF0421_20976.
- H2O + CO2 + Phosphoenolpyruvate <-> Oxaloacetate + Phosphate + H+ in the cytosol. Phosphoenolpyruvate Carboxylase (EC 4.1.1.31), encoded by gvh:HMPREF9231_0029.
- CoA + Pyruvate <-> Acetyl-CoA + Formate in the cytosol. Pyruvate Formate Lyase (EC 2.3.1.54), encoded by gvg:HMPREF0421_20633.

Subsystem: Pyruvate metabolism